One subsystem of KBase model GCF_000317835.1, a genome-scale metabolic model of Deinococcus peraridilitoris DSM 19664: 6 reactions and 8 genes.
The model file names no subsystems; reactions are grouped by the subsystem or pathway that their identifiers have in BiGG, VMH, KEGG or MetaCyc, so a group may be only a fragment of its pathway.

1. dTTP:alpha-D-glucose-1-phosphate thymidylyltransferase, EC 2.7.7.24
   Glucose-1-phosphate + TTP <=> PPi + dTDPglucose  (cytosol)
   Genes: DEIPE_RS04640

2. dTDPglucose 4,6-hydro-lyase, EC 4.2.1.46
   dTDPglucose => H2O + dTDP-4-oxo-6-deoxy-D-glucose  (cytosol)

3. dTDP-4-dehydro-6-deoxy-D-glucose 3,5-epimerase, EC 5.1.3.13
   dTDP-4-oxo-6-deoxy-D-glucose => dTDP-4-oxo-L-rhamnose  (cytosol)

4. dTDP-6-deoxy-L-mannose:NADP+ 4-oxidoreductase, EC 1.1.1.133
   NADP + dTDP-rhamnose <=> NADPH + H+ + dTDP-4-oxo-L-rhamnose  (cytosol)
   Genes: DEIPE_RS04400 and DEIPE_RS19000 and DEIPE_RS10835

5. 1D-myo-Inositol 3-phosphate phosphohydrolase, EC 3.1.3.25
   H2O + Inositol 3-phosphate => Phosphate + L-Inositol  (cytosol)
   Genes: DEIPE_RS13910

6. myo-Inositol:NAD+ 2-oxidoreductase, EC 1.1.1.18
   NAD + L-Inositol <=> NADH + H+ + 2-Inosose  (cytosol)
   Genes: DEIPE_RS06375 and DEIPE_RS11575 and DEIPE_RS09930

Subsystem: Streptomycin biosynthesis